A KEGG organism pathway
Organism: Helicobacter pylori 908 (Prokaryotes > Bacteria > Campylobacterota > Helicobacter)
The steps and any description are KEGG's general ones. This genome's genes are matched to them by orthology.

Reactions:
  L-Tyrosine <=> 3-(4-Hydroxyphenyl)pyruvate. L-Tyrosine + 2-Oxoglutarate <=> 3-(4-Hydroxyphenyl)pyruvate + L-Glutamate (R00734, EC 2.6.1.1). Catalysed by aspartate aminotransferase: hp908_0683.
  Prephenate => 3-(4-Hydroxyphenyl)pyruvate. Prephenate + NAD+ <=> 3-(4-Hydroxyphenyl)pyruvate + CO2 + NADH + H+ (R01728, EC 1.3.1.12). Catalysed by prephenate dehydrogenase: hp908_1381.

Name of this pathway: Novobiocin biosynthesis - Helicobacter pylori 908
KEGG pathway hpi00401
Class: Metabolism > Biosynthesis of other secondary metabolites
